One subsystem of SRR9221959.asm1 (Gibbons-Lab/2021_microbiome_course_data), a genome-scale metabolic model of an organism or community that the file does not name: 107 reactions and 21 genes.
The model file names no subsystems; reactions are grouped by the subsystem or pathway that their identifiers have in BiGG, VMH, KEGG or MetaCyc, so a group may be only a fragment of its pathway.

reaction | equation | compartment | EC | gene rule | PMID
Acyl-(acyl carrier protein):phosphate acyltransferase (C12:0) | Dodecanoyl-ACP (n-C12:0ACP) + H+ + Phosphate => Acyl carrier protein + Dodecanoly-phosphate (n-C12:0) | cytosol | - | k79_90_39 or (k79_138_11 and k79_90_39) | -
Acyl-phosphate:glycerol-3-phosphate acyltransferase (C12:0) | Dodecanoly-phosphate (n-C12:0) + Glycerol 3-phosphate => 1-dodecanoyl-sn-glycerol 3-phosphate + H+ + Phosphate | cytosol | - | k79_72_63 | -
1-tetradecanoyl-sn-glycerol 3-phosphate O-acyltransferase (n-C12:0) | 1-dodecanoyl-sn-glycerol 3-phosphate + Dodecanoyl-ACP (n-C12:0ACP) => Acyl carrier protein + 1,2-didodecanoyl-sn-glycerol 3-phosphate | cytosol | 2.3.1.51 | k79_90_105 | -
CDP-diacylglycerol synthetase (n-C12:0) | CTP + H+ + 1,2-didodecanoyl-sn-glycerol 3-phosphate => CDP-1,2-didodecanoylglycerol + Diphosphate | cytosol | 2.7.7.41 | k79_38_50 | -
Phosphatidylglycerol synthase (n-C12:0) | CDP-1,2-didodecanoylglycerol + Glycerol 3-phosphate => CMP + H+ + Phosphatidylglycerophosphate (didodecanoyl, n-C12:0) | cytosol | 2.7.8.5 | k79_27_30 | -
Phosphatidylglycerol phosphate phosphatase (n-C14:0) | H2O + Phosphatidylglycerophosphate (didodecanoyl, n-C12:0) => Phosphatidylglycerol (didodecanoyl, n-C12:0) + Phosphate | cytosol | 3.1.3.27 | k79_140_95 | -
Phosphatidylserine syntase (n-C12:0) | CDP-1,2-didodecanoylglycerol + L-Serine => CMP + H+ + Phosphatidylserine (didodecanoyl, n-C12:0) | cytosol | 2.7.8.8 | - | -
Phosphatidylserine decarboxylase (n-C12:0) | H+ + Phosphatidylserine (didodecanoyl, n-C12:0) => CO2 + Phosphatidylethanolamine (didodecanoyl, n-C12:0) | cytosol | 4.1.1.65 | - | -
Phosphatidate phosphatase (n-C12:0) | H2O + 1,2-didodecanoyl-sn-glycerol 3-phosphate => 1,2-Diacyl-sn-glycerol (didodecanoyl, n-C12:0) + Phosphate | cytosol | - | k79_140_95 | -
Diacylglycerol kinase (n-C12:0) | 1,2-Diacyl-sn-glycerol (didodecanoyl, n-C12:0) + ATP => ADP + H+ + 1,2-didodecanoyl-sn-glycerol 3-phosphate | cytosol | - | k79_72_56 | -
Acyl-(acyl carrier protein):phosphate acyltransferase (C14:1) | H+ + Phosphate + Cis-tetradec-7-enoyl-[acyl-carrier protein] (n-C14:1) => Acyl carrier protein + Tetradecanoyl-phosphate (n-C14:1) | cytosol | - | k79_90_39 or (k79_138_11 and k79_90_39) | -
Acyl-phosphate:glycerol-3-phosphate acyltransferase (C14:1) | Glycerol 3-phosphate + Tetradecanoyl-phosphate (n-C14:1) => 1-tetradec-7-enoyl-sn-glycerol 3-phosphate + H+ + Phosphate | cytosol | - | k79_72_63 | -
1-tetradec-7-enoyl-sn-glycerol 3-phosphate O-acyltransferase (n-C14:1) | 1-tetradec-7-enoyl-sn-glycerol 3-phosphate + Cis-tetradec-7-enoyl-[acyl-carrier protein] (n-C14:1) => Acyl carrier protein + 1,2-ditetradec-7-enoyl-sn-glycerol 3-phosphate | cytosol | 2.3.1.51 | k79_90_105 | -
CDP-diacylglycerol synthetase (n-C14:1) | CTP + H+ + 1,2-ditetradec-7-enoyl-sn-glycerol 3-phosphate => CDP-1,2-ditetradec-7-enoylglycerol + Diphosphate | cytosol | 2.7.7.41 | k79_38_50 | -
Phosphatidylglycerol synthase (n-C14:1) | CDP-1,2-ditetradec-7-enoylglycerol + Glycerol 3-phosphate => CMP + H+ + Phosphatidylglycerophosphate (ditetradec-7-enoyl, n-C14:1) | cytosol | - | k79_27_30 | -
Phosphatidylglycerol phosphate phosphatase (n-C14:1) | H2O + Phosphatidylglycerophosphate (ditetradec-7-enoyl, n-C14:1) => Phosphatidylglycerol (ditetradec-7-enoyl, n-C14:1) + Phosphate | cytosol | - | k79_140_95 | -
Phosphatidylserine syntase (n-C14:1) | CDP-1,2-ditetradec-7-enoylglycerol + L-Serine => CMP + H+ + Phosphatidylserine (ditetradec-7-enoyl, n-C14:1) | cytosol | - | - | -
Phosphatidylserine decarboxylase (n-C14:1) | H+ + Phosphatidylserine (ditetradec-7-enoyl, n-C14:1) => CO2 + Phosphatidylethanolamine (ditetradec-7-enoyl, n-C14:1) | cytosol | - | - | -
Phosphatidate phosphatase (n-C14:1) | H2O + 1,2-ditetradec-7-enoyl-sn-glycerol 3-phosphate => 1,2-Diacyl-sn-glycerol (ditetradec-7-enoyl, n-C14:1) + Phosphate | cytosol | - | k79_140_95 | -
Diacylglycerol kinase (n-C14:1) | 1,2-Diacyl-sn-glycerol (ditetradec-7-enoyl, n-C14:1) + ATP => ADP + H+ + 1,2-ditetradec-7-enoyl-sn-glycerol 3-phosphate | cytosol | - | k79_72_56 | -
Acyl-(acyl carrier protein):phosphate acyltransferase (C16:1) | H+ + Cis-hexadec-9-enoyl-[acyl-carrier protein] (n-C16:1) + Phosphate => Acyl carrier protein + Hexadecanoyl-phosphate (n-C16:1) | cytosol | - | k79_90_39 or (k79_138_11 and k79_90_39) | -
Acyl-phosphate:glycerol-3-phosphate acyltransferase (C16:1) | Glycerol 3-phosphate + Hexadecanoyl-phosphate (n-C16:1) => 1-hexadec-9-enoyl-sn-glycerol 3-phosphate + H+ + Phosphate | cytosol | - | k79_72_63 | -
1-hexadec-7-enoyl-sn-glycerol 3-phosphate O-acyltransferase (n-C16:1) | 1-hexadec-9-enoyl-sn-glycerol 3-phosphate + Cis-hexadec-9-enoyl-[acyl-carrier protein] (n-C16:1) => Acyl carrier protein + 1,2-dihexadec-9-enoyl-sn-glycerol 3-phosphate | cytosol | 2.3.1.51 | k79_90_105 | -
CDP-diacylglycerol synthetase (n-C16:1) | CTP + H+ + 1,2-dihexadec-9-enoyl-sn-glycerol 3-phosphate => CDP-1,2-dihexadec-9-enoylglycerol + Diphosphate | cytosol | 2.7.7.41 | k79_38_50 | -
Phosphatidylglycerol synthase (n-C16:1) | CDP-1,2-dihexadec-9-enoylglycerol + Glycerol 3-phosphate => CMP + H+ + Phosphatidylglycerophosphate (dihexadec-9-enoyl, n-C16:1) | cytosol | 2.7.8.5 | k79_27_30 | -
Phosphatidylglycerol phosphate phosphatase (n-C16:1) | H2O + Phosphatidylglycerophosphate (dihexadec-9-enoyl, n-C16:1) => Phosphatidylglycerol (dihexadec-9-enoyl, n-C16:1) + Phosphate | cytosol | 3.1.3.27 | k79_140_95 | -
Phosphatidylserine syntase (n-C16:1) | CDP-1,2-dihexadec-9-enoylglycerol + L-Serine => CMP + H+ + Phosphatidylserine (dihexadec-9-enoyl, n-C16:1) | cytosol | 2.7.8.8 | - | -
Phosphatidylserine decarboxylase (n-C16:1) | H+ + Phosphatidylserine (dihexadec-9-enoyl, n-C16:1) => CO2 + Phosphatidylethanolamine (dihexadec-9enoyl, n-C16:1) | cytosol | 4.1.1.65 | - | -
Phosphatidate phosphatase (n-C16:1) | H2O + 1,2-dihexadec-9-enoyl-sn-glycerol 3-phosphate => 1,2-Diacyl-sn-glycerol (dihexadec-9-enoyl, n-C16:1) + Phosphate | cytosol | - | k79_140_95 | -
Diacylglycerol kinase (n-C16:1) | 1,2-Diacyl-sn-glycerol (dihexadec-9-enoyl, n-C16:1) + ATP => ADP + H+ + 1,2-dihexadec-9-enoyl-sn-glycerol 3-phosphate | cytosol | - | k79_72_56 | -
Aldose reductase (acetol) | Acetol cytosol + H+ + NADH => (R)-Propane-1,2-diol + NAD+ | cytosol | - | k79_38_30 | -
Glycerol 3 phosphate dehydrogenase  NAD | Dihydroxyacetone phosphate + H+ + NADH <=> Glycerol 3-phosphate + NAD+ | cytosol | 1.1.1.8, 1.1.1.94 | k79_20_41 or k79_90_80 | -
Glycerol-3-phosphate acyltransferase (C12:0) | Dodecanoyl-ACP (n-C12:0ACP) + Glycerol 3-phosphate => 1-dodecanoyl-sn-glycerol 3-phosphate + Acyl carrier protein | cytosol | 2.3.1.15 | k79_138_11 or k79_90_39 | -
Glycerol-3-phosphate acyltransferase (C14:1) | Glycerol 3-phosphate + Cis-tetradec-7-enoyl-[acyl-carrier protein] (n-C14:1) => 1-tetradec-7-enoyl-sn-glycerol 3-phosphate + Acyl carrier protein | cytosol | 2.3.1.15 | k79_138_11 | -
Glycerol-3-phosphate acyltransferase (C16:1) | Glycerol 3-phosphate + Cis-hexadec-9-enoyl-[acyl-carrier protein] (n-C16:1) => 1-hexadec-9-enoyl-sn-glycerol 3-phosphate + Acyl carrier protein | cytosol | 2.3.1.15 | k79_138_11 or k79_90_39 | -
Phosphatidylglycerol synthase (n-C14:0) | CDP-1,2-ditetradecanoylglycerol + Glycerol 3-phosphate => CMP + H+ + Phosphatidylglycerophosphate (ditetradecanoyl, n-C14:0) | cytosol | - | k79_27_30 | -
Phosphatidylglycerol phosphate phosphatase (n-C14:0) | H2O + Phosphatidylglycerophosphate (ditetradecanoyl, n-C14:0) => Phosphatidylglycerol (ditetradecanoyl, n-C14:0) + Phosphate | cytosol | - | k79_140_95 | -
Phosphatidylglycerol synthase (n-C16:0) | CDP-1,2-dihexadecanoylglycerol + Glycerol 3-phosphate => CMP + H+ + Phosphatidylglycerophosphate (dihexadecanoyl, n-C16:0) | cytosol | 2.7.8.5 | k79_27_30 | -
Phosphatidylglycerol phosphate phosphatase (n-C16:0) | H2O + Phosphatidylglycerophosphate (dihexadecanoyl, n-C16:0) => Phosphatidylglycerol (dihexadecanoyl, n-C16:0) + Phosphate | cytosol | 3.1.3.27 | k79_140_95 | -
Cardiolipin synthase (n-C16:0) | 2 Phosphatidylglycerol (dihexadecanoyl, n-C16:0) <=> Cardiolipin (tetrahexadecanoyl, n-C16:0) + Glycerol | cytosol | - | k79_1_28 or k79_41_75 | -
Phosphatidylglycerol synthase (n-C18:0) | CDP-1,2-dioctadecanoylglycerol + Glycerol 3-phosphate => CMP + H+ + Phosphatidylglycerophosphate (dioctadecanoyl, n-C18:0) | cytosol | 2.7.8.5 | k79_27_30 | -
Phosphatidylglycerol phosphate phosphatase (n-C18:0) | H2O + Phosphatidylglycerophosphate (dioctadecanoyl, n-C18:0) => Phosphatidylglycerol (dioctadecanoyl, n-C18:0) + Phosphate | cytosol | 3.1.3.27 | k79_140_95 | -
Phosphatidylglycerol synthase (n-C18:1) | CDP-1,2-dioctadec-11-enoylglycerol + Glycerol 3-phosphate => CMP + H+ + Phosphatidylglycerophosphate (dioctadec-11-enoyl, n-C18:1) | cytosol | 2.7.8.5 | k79_27_30 | -
Phosphatidylglycerol phosphate phosphatase (n-C18:1) | H2O + Phosphatidylglycerophosphate (dioctadec-11-enoyl, n-C18:1) => Phosphatidylglycerol (dioctadec-11-enoyl, n-C18:1) + Phosphate | cytosol | 3.1.3.27 | k79_140_95 | -
Glycerophosphodiester phosphodiesterase (Glycerophosphocholine) | Sn-Glycero-3-phosphocholine + H2O => Choline + Glycerol 3-phosphate + H+ | cytosol | 3.1.4.2, 3.1.4.46 | k79_121_11 or k79_89_17 | -
Glycerophosphodiester phosphodiesterase (Glycerophosphocholine) | Sn-Glycero-3-phosphocholine + H2O => Choline + Glycerol 3-phosphate + H+ | periplasm | 3.1.4.2, 3.1.4.46 | k79_89_17 | -
Glycerophosphodiester phosphodiesterase (Glycerophosphoserine) | Glycerophosphoserine + H2O => Glycerol 3-phosphate + H+ + L-Serine | cytosol | 3.1.4.46 | k79_121_11 or k79_89_17 | -
Glycerophosphodiester phosphodiesterase (Glycerophosphoserine) | Glycerophosphoserine + H2O => Glycerol 3-phosphate + H+ + L-Serine | periplasm | 3.1.4.46 | k79_89_17 | -
Glycerophosphodiester phosphodiesterase (Glycerophosphoinositol) | Sn-Glycero-3-phospho-1-inositol + H2O => Glycerol 3-phosphate + H+ + Myo-Inositol | cytosol | 3.1.4.44 | k79_121_11 or k79_41_21 or k79_89_17 | -
Glycerophosphodiester phosphodiesterase (Glycerophosphoinositol) | Sn-Glycero-3-phospho-1-inositol + H2O => Glycerol 3-phosphate + H+ + Myo-Inositol | periplasm | 3.1.4.44 | k79_89_17 | -
Lysophospholipase L2 (2-acylglycerophosphoethanolamine, n-C14:1) | 2-Acyl-sn-glycero-3-phosphoethanolamine (n-C14:1) + H2O => Sn-Glycero-3-phosphoethanolamine + H+ + Tetradecenoate (n-C14:1) | cytosol | - | - | -
Glycerophosphodiester phosphodiesterase (Glycerophosphoethanolamine) | Sn-Glycero-3-phosphoethanolamine + H2O => Ethanolamine + Glycerol 3-phosphate + H+ | cytosol | 3.1.4.2, 3.1.4.46 | k79_121_11 or k79_89_17 | -
Lysophospholipase L2 (2-acylglycerophosphoethanolamine, n-C16:1) | 2-Acyl-sn-glycero-3-phosphoethanolamine (n-C16:1) + H2O => Sn-Glycero-3-phosphoethanolamine + H+ + Hexadecenoate (n-C16:1) | cytosol | - | - | -
Lysophospholipase L2 (2-acylglycerophosphoglycerol, n-C14:1) | 2-Acyl-sn-glycero-3-phosphoglycerol (n-C14:1) + H2O => Glycerophosphoglycerol + H+ + Tetradecenoate (n-C14:1) | cytosol | - | - | -
Glycerophosphodiester phosphodiesterase (Glycerophosphoglycerol) | Glycerophosphoglycerol + H2O => Glycerol 3-phosphate + Glycerol + H+ | cytosol | 3.1.4.46 | k79_121_11 or k79_89_17 | -
Lysophospholipase L2 (2-acylglycerophosphoglycerol, n-C16:1) | 2-Acyl-sn-glycero-3-phosphoglycerol (n-C16:1) + H2O => Glycerophosphoglycerol + H+ + Hexadecenoate (n-C16:1) | cytosol | - | - | -
Phosphatidylglycerol phosphate phosphatase (periplasm, n-C14:0) | H2O + Phosphatidylglycerophosphate (didodecanoyl, n-C12:0) => Phosphatidylglycerol (didodecanoyl, n-C12:0) + Phosphate | periplasm | 3.1.3.27 | k79_140_95 | -
Cardiolipin synthase (periplasmic, n-C12:0) | 2 Phosphatidylglycerol (didodecanoyl, n-C12:0) <=> Cardiolipin (tetradodecanoyl, n-C12:0) + Glycerol | periplasm | - | k79_131_41 or k79_1_28 or k79_41_75 or k79_87_50 | -
Cardiolipin hydrolase (periplasm, n-C12:0) | Cardiolipin (tetradodecanoyl, n-C12:0) + H2O => H+ + 1,2-didodecanoyl-sn-glycerol 3-phosphate + Phosphatidylglycerol (didodecanoyl, n-C12:0) | periplasm | - | - | -
Phosphatidate phosphatase (periplasmic, n-C12:0) | H2O + 1,2-didodecanoyl-sn-glycerol 3-phosphate => 1,2-Diacyl-sn-glycerol (didodecanoyl, n-C12:0) + Phosphate | periplasm | - | k79_140_95 | -
Phospholipase A2 (phosphatidylglycerol, n-C12:0) (periplasm) | H2O + Phosphatidylglycerol (didodecanoyl, n-C12:0) => 1-Acyl-sn-glycero-3-phosphoglycerol (n-C12:0) + Dodecanoate (n-C12:0) + H+ | periplasm | - | - | -
Lysophospholipase L1 (2-acylglycerophosphoglycerol, n-C12:0) (periplasm) | 1-Acyl-sn-glycero-3-phosphoglycerol (n-C12:0) + H2O => Dodecanoate (n-C12:0) + Glycerophosphoglycerol + H+ | periplasm | - | - | -
Glycerophosphodiester phosphodiesterase (Glycerophosphoglycerol) | Glycerophosphoglycerol + H2O => Glycerol 3-phosphate + Glycerol + H+ | periplasm | 3.1.4.46 | k79_89_17 | -
Cardiolipin synthase (periplasmic, n-C14:0) | 2 Phosphatidylglycerol (ditetradecanoyl, n-C14:0) <=> Cardiolipin (tetratetradecanoyl, n-C14:0) + Glycerol | periplasm | - | k79_131_41 or k79_1_28 or k79_41_75 or k79_87_50 | -
Cardiolipin hydrolase (periplasm, n-C14:0) | Cardiolipin (tetratetradecanoyl, n-C14:0) + H2O => H+ + 1,2-ditetradecanoyl-sn-glycerol 3-phosphate + Phosphatidylglycerol (ditetradecanoyl, n-C14:0) | periplasm | - | - | -
Phosphatidate phosphatase (periplasmic, n-C14:0) | H2O + 1,2-ditetradecanoyl-sn-glycerol 3-phosphate => 1,2-Diacyl-sn-glycerol (ditetradecanoyl, n-C14:0) + Phosphate | periplasm | - | k79_140_95 | -
Cardiolipin synthase (periplasmic, n-C14:1) | 2 Phosphatidylglycerol (ditetradec-7-enoyl, n-C14:1) <=> Cardiolipin (tetratetradec-7-enoyl, n-C14:1) + Glycerol | periplasm | - | k79_131_41 or k79_1_28 or k79_41_75 or k79_87_50 | -
Cardiolipin hydrolase (periplasm, n-C14:1) | Cardiolipin (tetratetradec-7-enoyl, n-C14:1) + H2O => H+ + 1,2-ditetradec-7-enoyl-sn-glycerol 3-phosphate + Phosphatidylglycerol (ditetradec-7-enoyl, n-C14:1) | periplasm | - | - | -
Phosphatidate phosphatase (periplasmic, n-C14:1) | H2O + 1,2-ditetradec-7-enoyl-sn-glycerol 3-phosphate => 1,2-Diacyl-sn-glycerol (ditetradec-7-enoyl, n-C14:1) + Phosphate | periplasm | - | k79_140_95 | -
Phospholipase A1 (phosphatidylglycerol, n-C14:1) (periplasm) | H2O + Phosphatidylglycerol (ditetradec-7-enoyl, n-C14:1) => 2-Acyl-sn-glycero-3-phosphoglycerol (n-C14:1) + H+ + Tetradecenoate (n-C14:1) | periplasm | - | - | -
Cardiolipin synthase (periplasmic, n-C16:0) | 2 Phosphatidylglycerol (dihexadecanoyl, n-C16:0) <=> Cardiolipin (tetrahexadecanoyl, n-C16:0) + Glycerol | periplasm | - | k79_131_41 or k79_1_28 or k79_41_75 or k79_87_50 | -
Cardiolipin hydrolase (periplasm, n-C16:0) | Cardiolipin (tetrahexadecanoyl, n-C16:0) + H2O => H+ + 1,2-dihexadecanoyl-sn-glycerol 3-phosphate + Phosphatidylglycerol (dihexadecanoyl, n-C16:0) | periplasm | - | - | -
Phosphatidate phosphatase (periplasmic, n-C16:0) | H2O + 1,2-dihexadecanoyl-sn-glycerol 3-phosphate => 1,2-Diacyl-sn-glycerol (dihexadecanoyl, n-C16:0) + Phosphate | periplasm | 3.1.3.4 | k79_140_95 | -
Cardiolipin synthase (periplasmic, n-C16:1) | 2 Phosphatidylglycerol (dihexadec-9-enoyl, n-C16:1) <=> Cardiolipin (tetrahexadec-9-enoyl, n-C16:1) + Glycerol | periplasm | - | k79_131_41 or k79_1_28 or k79_41_75 or k79_87_50 | -
Cardiolipin hydrolase (periplasm, n-C16:1) | Cardiolipin (tetrahexadec-9-enoyl, n-C16:1) + H2O => H+ + 1,2-dihexadec-9-enoyl-sn-glycerol 3-phosphate + Phosphatidylglycerol (dihexadec-9-enoyl, n-C16:1) | periplasm | - | - | -
Phosphatidate phosphatase (periplasmic, n-C16:1) | H2O + 1,2-dihexadec-9-enoyl-sn-glycerol 3-phosphate => 1,2-Diacyl-sn-glycerol (dihexadec-9-enoyl, n-C16:1) + Phosphate | periplasm | - | k79_140_95 | -
Phospholipase A1 (phosphatidylglycerol, n-C16:1) (periplasm) | H2O + Phosphatidylglycerol (dihexadec-9-enoyl, n-C16:1) => 2-Acyl-sn-glycero-3-phosphoglycerol (n-C16:1) + H+ + Hexadecenoate (n-C16:1) | periplasm | - | - | -
Cardiolipin synthase (periplasmic, n-C18:0) | 2 Phosphatidylglycerol (dioctadecanoyl, n-C18:0) <=> Cardiolipin (tetraoctadecanoyl, n-C18:0) + Glycerol | periplasm | - | k79_131_41 or k79_1_28 or k79_41_75 or k79_87_50 | -
Cardiolipin hydrolase (periplasm, n-C18:0) | Cardiolipin (tetraoctadecanoyl, n-C18:0) + H2O => H+ + 1,2-dioctadecanoyl-sn-glycerol 3-phosphate + Phosphatidylglycerol (dioctadecanoyl, n-C18:0) | periplasm | - | - | -
Phosphatidate phosphatase (periplasmic, n-C18:0) | H2O + 1,2-dioctadecanoyl-sn-glycerol 3-phosphate => 1,2-Diacyl-sn-glycerol (dioctadecanoyl, n-C18:0) + Phosphate | periplasm | - | k79_140_95 | -
Cardiolipin synthase (periplasmic, n-C18:1) | 2 Phosphatidylglycerol (dioctadec-11-enoyl, n-C18:1) <=> Cardiolipin (tetraoctadec-11-enoyl, n-C18:1) + Glycerol | periplasm | - | k79_131_41 or k79_1_28 or k79_41_75 or k79_87_50 | -
Cardiolipin hydrolase (periplasm, n-C18:1) | Cardiolipin (tetraoctadec-11-enoyl, n-C18:1) + H2O => H+ + 1,2-dioctadec-11-enoyl-sn-glycerol 3-phosphate + Phosphatidylglycerol (dioctadec-11-enoyl, n-C18:1) | periplasm | - | - | -
Phosphatidate phosphatase (periplasmic, n-C18:1) | H2O + 1,2-dioctadec-11-enoyl-sn-glycerol 3-phosphate => 1,2-Diacyl-sn-glycerol (dioctadec-11-enoyl, n-C18:1) + Phosphate | periplasm | - | k79_140_95 | -
Phosphatidylglycerol phosphate phosphatase (periplasm, n-C14:0) | H2O + Phosphatidylglycerophosphate (ditetradecanoyl, n-C14:0) => Phosphatidylglycerol (ditetradecanoyl, n-C14:0) + Phosphate | periplasm | - | k79_140_95 | -
Phosphatidylglycerol phosphate phosphatase (periplasm, n-C14:1) | H2O + Phosphatidylglycerophosphate (ditetradec-7-enoyl, n-C14:1) => Phosphatidylglycerol (ditetradec-7-enoyl, n-C14:1) + Phosphate | periplasm | - | k79_140_95 | -
Phosphatidylglycerol phosphate phosphatase (periplasm, n-C16:0) | H2O + Phosphatidylglycerophosphate (dihexadecanoyl, n-C16:0) => Phosphatidylglycerol (dihexadecanoyl, n-C16:0) + Phosphate | periplasm | 3.1.3.27 | k79_140_95 | -
Phosphatidylglycerol phosphate phosphatase (periplasm, n-C16:1) | H2O + Phosphatidylglycerophosphate (dihexadec-9-enoyl, n-C16:1) => Phosphatidylglycerol (dihexadec-9-enoyl, n-C16:1) + Phosphate | periplasm | 3.1.3.27 | k79_140_95 | -
Phosphatidylglycerol phosphate phosphatase (periplasm, n-C18:0) | H2O + Phosphatidylglycerophosphate (dioctadecanoyl, n-C18:0) => Phosphatidylglycerol (dioctadecanoyl, n-C18:0) + Phosphate | periplasm | 3.1.3.27 | k79_140_95 | -
Phosphatidylglycerol phosphate phosphatase (periplasm, n-C18:1) | H2O + Phosphatidylglycerophosphate (dioctadec-11-enoyl, n-C18:1) => Phosphatidylglycerol (dioctadec-11-enoyl, n-C18:1) + Phosphate | periplasm | 3.1.3.27 | k79_140_95 | -
Phospholipase A1 (phosphatidylethanolamine, n-C14:1) (periplasm) | H2O + Phosphatidylethanolamine (ditetradec-7-enoyl, n-C14:1) => 2-Acyl-sn-glycero-3-phosphoethanolamine (n-C14:1) + H+ + Tetradecenoate (n-C14:1) | periplasm | - | - | -
Phospholipase A1 (phosphatidylethanolamine, n-C16:1) (periplasm) | H2O + Phosphatidylethanolamine (dihexadec-9enoyl, n-C16:1) => 2-Acyl-sn-glycero-3-phosphoethanolamine (n-C16:1) + H+ + Hexadecenoate (n-C16:1) | periplasm | - | - | -
Phospholipase A2 (phosphatidylethanolamine, n-C12:0) (periplasm) | H2O + Phosphatidylethanolamine (didodecanoyl, n-C12:0) => 1-Acyl-sn-glycero-3-phosphoethanolamine (n-C12:0) + Dodecanoate (n-C12:0) + H+ | periplasm | - | - | -
Lysophospholipase L1 (2-acylglycerophosphoethanolamine, n-C12:0) (periplasm) | 1-Acyl-sn-glycero-3-phosphoethanolamine (n-C12:0) + H2O => Dodecanoate (n-C12:0) + Sn-Glycero-3-phosphoethanolamine + H+ | periplasm | - | - | -
Glycerophosphodiester phosphodiesterase (Glycerophosphoethanolamine) | Sn-Glycero-3-phosphoethanolamine + H2O => Ethanolamine + Glycerol 3-phosphate + H+ | periplasm | 3.1.4.2, 3.1.4.46 | k79_89_17 | -
Sulfite reductase | 5 H+ + 3 NADH + Sulfite => 3 H2O + Hydrogen sulfide + 3 NAD+ | cytosol | - | k79_19_87 and k79_19_88 and k79_19_89 | -
Diacylglycerol kinase (n-C14:0) | 1,2-Diacyl-sn-glycerol (ditetradecanoyl, n-C14:0) + ATP => ADP + H+ + 1,2-ditetradecanoyl-sn-glycerol 3-phosphate | cytosol | - | k79_72_56 | -
CDP-diacylglycerol synthetase (n-C14:0) | CTP + H+ + 1,2-ditetradecanoyl-sn-glycerol 3-phosphate => CDP-1,2-ditetradecanoylglycerol + Diphosphate | cytosol | 2.7.7.41 | k79_38_50 | -
Phosphatidate phosphatase (n-C14:0) | H2O + 1,2-ditetradecanoyl-sn-glycerol 3-phosphate => 1,2-Diacyl-sn-glycerol (ditetradecanoyl, n-C14:0) + Phosphate | cytosol | - | k79_140_95 | -
Diacylglycerol kinase (n-C16:0) | 1,2-Diacyl-sn-glycerol (dihexadecanoyl, n-C16:0) + ATP => ADP + H+ + 1,2-dihexadecanoyl-sn-glycerol 3-phosphate | cytosol | 2.7.1.107 | k79_72_56 | -
CDP-diacylglycerol synthetase (n-C16:0) | CTP + H+ + 1,2-dihexadecanoyl-sn-glycerol 3-phosphate => CDP-1,2-dihexadecanoylglycerol + Diphosphate | cytosol | 2.7.7.41 | k79_38_50 | -
Phosphatidate phosphatase (n-C16:0) | H2O + 1,2-dihexadecanoyl-sn-glycerol 3-phosphate => 1,2-Diacyl-sn-glycerol (dihexadecanoyl, n-C16:0) + Phosphate | cytosol | 3.1.3.4 | k79_140_95 | -
Diacylglycerol kinase (n-C18:0) | 1,2-Diacyl-sn-glycerol (dioctadecanoyl, n-C18:0) + ATP => ADP + H+ + 1,2-dioctadecanoyl-sn-glycerol 3-phosphate | cytosol | - | k79_72_56 | -
CDP-diacylglycerol synthetase (n-C18:0) | CTP + H+ + 1,2-dioctadecanoyl-sn-glycerol 3-phosphate => CDP-1,2-dioctadecanoylglycerol + Diphosphate | cytosol | 2.7.7.41 | k79_38_50 | -
Phosphatidate phosphatase (n-C18:0) | H2O + 1,2-dioctadecanoyl-sn-glycerol 3-phosphate => 1,2-Diacyl-sn-glycerol (dioctadecanoyl, n-C18:0) + Phosphate | cytosol | - | k79_140_95 | -
Diacylglycerol kinase (n-C18:1) | 1,2-Diacyl-sn-glycerol (dioctadec-11-enoyl, n-C18:1) + ATP => ADP + H+ + 1,2-dioctadec-11-enoyl-sn-glycerol 3-phosphate | cytosol | - | k79_72_56 | -
CDP-diacylglycerol synthetase (n-C18:1) | CTP + H+ + 1,2-dioctadec-11-enoyl-sn-glycerol 3-phosphate => CDP-1,2-dioctadec-11-enoylglycerol + Diphosphate | cytosol | 2.7.7.41 | k79_38_50 | -
Phosphatidate phosphatase (n-C18:1) | H2O + 1,2-dioctadec-11-enoyl-sn-glycerol 3-phosphate => 1,2-Diacyl-sn-glycerol (dioctadec-11-enoyl, n-C18:1) + Phosphate | cytosol | - | k79_140_95 | -

Subsystem: Glycerophospholipid metabolism